Gut microbiome atlas model msp_0774: beta-Alanine metabolism
Organism: Prevotella sp. CAG:1058 (metagenomic species pangenome msp_0774)
3 reactions.
The model file names no subsystems; reactions are grouped by the subsystem or pathway that their identifiers have in BiGG, VMH, KEGG or MetaCyc, so a group may be only a fragment of its pathway.

1. L-Aspartate 1-carboxy-lyase, EC 4.1.1.11, 4.1.1.15
   L-Aspartate + H+ -> CO2 + beta-Alanine  (cytosol)

2. (R)-Pantoate:beta-alanine ligase (AMP-forming), EC 6.3.2.1
   ATP + beta-Alanine + Pantoate -> PPi + AMP + PAN  (cytosol)

3. Propanoyl-CoA:(acceptor) 2,3-oxidoreductase, EC 1.3.99.3
   Acrylyl-CoA + FADH2 -> FAD + Propionyl-CoA  (cytosol)